AGORA2 Escherichia coli 96 0428: Cholesterol metabolism
Organism: Escherichia coli 96 0428
5 reactions and 6 genes.

reaction | equation | compartment | EC | gene rule | PMID
DMATT: Dimethylallyltranstransferase | Dimethylallyl diphosphate + Isopentenyl diphosphate → Geranyl diphosphate + Diphosphate | cytosol | 2.5.1.1 | unknown genes and (BE38_RS20955 or WP_000347215.1) and (BE38_RS05640 or WP_001047341.1) | -
GRTT: Geranyltranstransferase | Geranyl diphosphate + Isopentenyl diphosphate → Farnesyl diphosphate + Diphosphate | cytosol | 2.5.1.10 | ((WP_000347215.1 or BE38_RS20955) and (WP_001047341.1 or BE38_RS05640) and unknown genes or (WP_000347215.1 or BE38_RS20955) | -
FRTT: Farnesyltranstransferase | Farnesyl diphosphate + Isopentenyl diphosphate → 2-trans,6-trans,10-trans-geranylgeranyl diphosphate(3-) + Diphosphate | cytosol | 2.5.1.29 | BE38_RS05640 or WP_001047341.1 | -
FT: Farnesyltranstransferase (Trans, Trans, Cis-Geranylgeranyl Diphosphate-Generating) | Farnesyl diphosphate + Isopentenyl diphosphate → Diphosphate + trans,trans,cis-Geranylgeranyl diphosphate | cytosol | 2.5.1.- | BE38_RS22315 | -
SQLE: Squalene epoxidase (nad[c]) | proton + Nicotinamide adenine dinucleotide - reduced + O2 + squalene → (S)-2,3-epoxysqualene + Water + Nicotinamide adenine dinucleotide | cytosol | - | WP_000649830.1 | -

Genes: BE38_RS20955, WP_000347215.1, BE38_RS05640, WP_001047341.1, BE38_RS22315, WP_000649830.1